Carnitine O-palmitoyltransferase 2, mitochondrial (gene CPT2, UniProt P23786, HMDBP00311, locus 1p32); also called CPT II, Carnitine palmitoyltransferase II (part 11 of 26)

Organism: Homo sapiens

Associated metabolites:
TG(14:1(9Z)/22:6(4Z,7Z,10Z,13Z,16Z,19Z)/22:5(4Z,7Z,10Z,13Z,16Z)); TG(14:1(9Z)/22:6(4Z,7Z,10Z,13Z,16Z,19Z)/18:3(9Z,12Z,15Z)); TG(14:1(9Z)/22:6(4Z,7Z,10Z,13Z,16Z,19Z)/18:4(6Z,9Z,12Z,15Z)); TG(14:1(9Z)/22:6(4Z,7Z,10Z,13Z,16Z,19Z)/20:4(8Z,11Z,14Z,17Z)); TG(14:1(9Z)/22:6(4Z,7Z,10Z,13Z,16Z,19Z)/20:5(5Z,8Z,11Z,14Z,17Z)); TG(14:1(9Z)/22:6(4Z,7Z,10Z,13Z,16Z,19Z)/22:5(7Z,10Z,13Z,16Z,19Z)); TG(14:1(9Z)/22:6(4Z,7Z,10Z,13Z,16Z,19Z)/22:6(4Z,7Z,10Z,13Z,16Z,19Z)); TG(14:1(9Z)/22:6(4Z,7Z,10Z,13Z,16Z,19Z)/O-18:0); TG(14:1(9Z)/O-18:0/14:1(9Z)); TG(14:1(9Z)/O-18:0/16:1(9Z)); TG(14:1(9Z)/O-18:0/18:1(11Z)); TG(14:1(9Z)/O-18:0/18:1(9Z)); TG(14:1(9Z)/O-18:0/20:1(11Z)); TG(14:1(9Z)/O-18:0/20:3(5Z,8Z,11Z)); TG(14:1(9Z)/O-18:0/22:1(13Z)); TG(14:1(9Z)/O-18:0/24:1(15Z)); TG(14:1(9Z)/O-18:0/18:2(9Z,12Z)); TG(14:1(9Z)/O-18:0/18:3(6Z,9Z,12Z)); TG(14:1(9Z)/O-18:0/20:2n6); TG(14:1(9Z)/O-18:0/20:3n6); TG(14:1(9Z)/O-18:0/20:4(5Z,8Z,11Z,14Z)); TG(14:1(9Z)/O-18:0/22:2(13Z,16Z)); TG(14:1(9Z)/O-18:0/22:4(7Z,10Z,13Z,16Z)); TG(14:1(9Z)/O-18:0/22:5(4Z,7Z,10Z,13Z,16Z)); TG(14:1(9Z)/O-18:0/18:3(9Z,12Z,15Z)); TG(14:1(9Z)/O-18:0/18:4(6Z,9Z,12Z,15Z)); TG(14:1(9Z)/O-18:0/20:4(8Z,11Z,14Z,17Z)); TG(14:1(9Z)/O-18:0/20:5(5Z,8Z,11Z,14Z,17Z)); TG(14:1(9Z)/O-18:0/22:5(7Z,10Z,13Z,16Z,19Z)); TG(14:1(9Z)/O-18:0/22:6(4Z,7Z,10Z,13Z,16Z,19Z)); TG(16:1(9Z)/14:0/20:1(11Z)); TG(16:1(9Z)/14:0/20:3(5Z,8Z,11Z)); TG(16:1(9Z)/14:0/22:1(13Z)); TG(16:1(9Z)/14:0/24:1(15Z)); TG(16:1(9Z)/14:0/18:3(6Z,9Z,12Z)); TG(16:1(9Z)/14:0/20:2n6); TG(16:1(9Z)/14:0/20:3n6); TG(16:1(9Z)/14:0/20:4(5Z,8Z,11Z,14Z)); TG(16:1(9Z)/14:0/22:2(13Z,16Z)); TG(16:1(9Z)/14:0/22:4(7Z,10Z,13Z,16Z)); TG(16:1(9Z)/14:0/22:5(4Z,7Z,10Z,13Z,16Z)); TG(16:1(9Z)/14:0/18:3(9Z,12Z,15Z)); TG(16:1(9Z)/14:0/18:4(6Z,9Z,12Z,15Z)); TG(16:1(9Z)/14:0/20:4(8Z,11Z,14Z,17Z)); TG(16:1(9Z)/14:0/20:5(5Z,8Z,11Z,14Z,17Z)); TG(16:1(9Z)/14:0/22:5(7Z,10Z,13Z,16Z,19Z)); TG(16:1(9Z)/14:0/22:6(4Z,7Z,10Z,13Z,16Z,19Z)); TG(16:1(9Z)/14:0/O-18:0); TG(16:1(9Z)/15:0/16:1(9Z)); TG(16:1(9Z)/15:0/18:1(11Z)); TG(16:1(9Z)/15:0/18:1(9Z)); TG(16:1(9Z)/15:0/20:1(11Z)); TG(16:1(9Z)/15:0/20:3(5Z,8Z,11Z)); TG(16:1(9Z)/15:0/22:1(13Z)); TG(16:1(9Z)/15:0/24:1(15Z)); TG(16:1(9Z)/15:0/18:2(9Z,12Z)); TG(16:1(9Z)/15:0/18:3(6Z,9Z,12Z)); TG(16:1(9Z)/15:0/20:2n6); TG(16:1(9Z)/15:0/20:3n6); TG(16:1(9Z)/15:0/20:4(5Z,8Z,11Z,14Z)); TG(16:1(9Z)/15:0/22:2(13Z,16Z)); TG(16:1(9Z)/15:0/22:4(7Z,10Z,13Z,16Z)); TG(16:1(9Z)/15:0/22:5(4Z,7Z,10Z,13Z,16Z)); TG(16:1(9Z)/15:0/18:3(9Z,12Z,15Z)); TG(16:1(9Z)/15:0/18:4(6Z,9Z,12Z,15Z)); TG(16:1(9Z)/15:0/20:4(8Z,11Z,14Z,17Z)); TG(16:1(9Z)/15:0/20:5(5Z,8Z,11Z,14Z,17Z)); TG(16:1(9Z)/15:0/22:5(7Z,10Z,13Z,16Z,19Z)); TG(16:1(9Z)/15:0/22:6(4Z,7Z,10Z,13Z,16Z,19Z)); TG(16:1(9Z)/15:0/O-18:0); TG(16:1(9Z)/16:0/16:1(9Z)); TG(16:1(9Z)/16:0/18:1(9Z)); TG(16:1(9Z)/16:0/20:1(11Z)); TG(16:1(9Z)/16:0/20:3(5Z,8Z,11Z)); TG(16:1(9Z)/16:0/22:1(13Z)); TG(16:1(9Z)/16:0/24:1(15Z)); TG(16:1(9Z)/16:0/18:2(9Z,12Z)); TG(16:1(9Z)/16:0/18:3(6Z,9Z,12Z)); TG(16:1(9Z)/16:0/20:2n6); TG(16:1(9Z)/16:0/20:3n6); TG(16:1(9Z)/16:0/20:4(5Z,8Z,11Z,14Z)); TG(16:1(9Z)/16:0/22:2(13Z,16Z)); TG(16:1(9Z)/16:0/22:4(7Z,10Z,13Z,16Z)); TG(16:1(9Z)/16:0/22:5(4Z,7Z,10Z,13Z,16Z)); TG(16:1(9Z)/16:0/18:4(6Z,9Z,12Z,15Z)); TG(16:1(9Z)/16:0/20:4(8Z,11Z,14Z,17Z)); TG(16:1(9Z)/16:0/20:5(5Z,8Z,11Z,14Z,17Z)); TG(16:1(9Z)/16:0/22:5(7Z,10Z,13Z,16Z,19Z)); TG(16:1(9Z)/16:0/22:6(4Z,7Z,10Z,13Z,16Z,19Z)); TG(16:1(9Z)/16:0/O-18:0); TG(16:1(9Z)/18:0/16:1(9Z)); TG(16:1(9Z)/18:0/20:3(5Z,8Z,11Z)); TG(16:1(9Z)/18:0/22:1(13Z)); TG(16:1(9Z)/18:0/24:1(15Z)); TG(16:1(9Z)/18:0/18:3(6Z,9Z,12Z)); TG(16:1(9Z)/18:0/20:2n6); TG(16:1(9Z)/18:0/20:3n6); TG(16:1(9Z)/18:0/22:2(13Z,16Z)); TG(16:1(9Z)/18:0/22:4(7Z,10Z,13Z,16Z)); TG(16:1(9Z)/18:0/22:5(4Z,7Z,10Z,13Z,16Z)); TG(16:1(9Z)/18:0/18:3(9Z,12Z,15Z)); TG(16:1(9Z)/18:0/18:4(6Z,9Z,12Z,15Z)); TG(16:1(9Z)/18:0/20:4(8Z,11Z,14Z,17Z)); TG(16:1(9Z)/18:0/20:5(5Z,8Z,11Z,14Z,17Z)); TG(16:1(9Z)/18:0/22:5(7Z,10Z,13Z,16Z,19Z)); TG(16:1(9Z)/18:0/22:6(4Z,7Z,10Z,13Z,16Z,19Z)); TG(16:1(9Z)/18:0/O-18:0); TG(16:1(9Z)/20:0/16:1(9Z)); TG(16:1(9Z)/20:0/18:1(11Z)); TG(16:1(9Z)/20:0/18:1(9Z)); TG(16:1(9Z)/20:0/20:3(5Z,8Z,11Z)); TG(16:1(9Z)/20:0/22:1(13Z)); TG(16:1(9Z)/20:0/24:1(15Z)); TG(16:1(9Z)/20:0/18:2(9Z,12Z)); TG(16:1(9Z)/20:0/18:3(6Z,9Z,12Z)); TG(16:1(9Z)/20:0/20:2n6); TG(16:1(9Z)/20:0/20:3n6); TG(16:1(9Z)/20:0/22:2(13Z,16Z)); TG(16:1(9Z)/20:0/22:4(7Z,10Z,13Z,16Z)); TG(16:1(9Z)/20:0/22:5(4Z,7Z,10Z,13Z,16Z)); TG(16:1(9Z)/20:0/18:3(9Z,12Z,15Z)); TG(16:1(9Z)/20:0/18:4(6Z,9Z,12Z,15Z)); TG(16:1(9Z)/20:0/20:4(8Z,11Z,14Z,17Z)); TG(16:1(9Z)/20:0/20:5(5Z,8Z,11Z,14Z,17Z)); TG(16:1(9Z)/20:0/22:5(7Z,10Z,13Z,16Z,19Z)); TG(16:1(9Z)/20:0/22:6(4Z,7Z,10Z,13Z,16Z,19Z)); TG(16:1(9Z)/20:0/O-18:0); TG(16:1(9Z)/22:0/16:1(9Z)); TG(16:1(9Z)/22:0/18:1(11Z)); TG(16:1(9Z)/22:0/18:1(9Z)); TG(16:1(9Z)/22:0/20:1(11Z)); TG(16:1(9Z)/22:0/20:3(5Z,8Z,11Z)); TG(16:1(9Z)/22:0/22:1(13Z)); TG(16:1(9Z)/22:0/24:1(15Z)); TG(16:1(9Z)/22:0/18:2(9Z,12Z)); TG(16:1(9Z)/22:0/18:3(6Z,9Z,12Z)); TG(16:1(9Z)/22:0/20:2n6); TG(16:1(9Z)/22:0/20:3n6); TG(16:1(9Z)/22:0/20:4(5Z,8Z,11Z,14Z)); TG(16:1(9Z)/22:0/22:2(13Z,16Z)); TG(16:1(9Z)/22:0/22:4(7Z,10Z,13Z,16Z)); TG(16:1(9Z)/22:0/22:5(4Z,7Z,10Z,13Z,16Z)); TG(16:1(9Z)/22:0/18:3(9Z,12Z,15Z)); TG(16:1(9Z)/22:0/18:4(6Z,9Z,12Z,15Z)); TG(16:1(9Z)/22:0/20:4(8Z,11Z,14Z,17Z)); TG(16:1(9Z)/22:0/20:5(5Z,8Z,11Z,14Z,17Z)); TG(16:1(9Z)/22:0/22:5(7Z,10Z,13Z,16Z,19Z)); TG(16:1(9Z)/22:0/22:6(4Z,7Z,10Z,13Z,16Z,19Z)); TG(16:1(9Z)/22:0/O-18:0); TG(16:1(9Z)/24:0/16:1(9Z)); TG(16:1(9Z)/24:0/18:1(11Z)); TG(16:1(9Z)/24:0/18:1(9Z)); TG(16:1(9Z)/24:0/20:1(11Z)); TG(16:1(9Z)/24:0/20:3(5Z,8Z,11Z)); TG(16:1(9Z)/24:0/22:1(13Z)); TG(16:1(9Z)/24:0/24:1(15Z)); TG(16:1(9Z)/24:0/18:2(9Z,12Z)); TG(16:1(9Z)/24:0/18:3(6Z,9Z,12Z)); TG(16:1(9Z)/24:0/20:2n6); TG(16:1(9Z)/24:0/20:3n6); TG(16:1(9Z)/24:0/20:4(5Z,8Z,11Z,14Z)); TG(16:1(9Z)/24:0/22:2(13Z,16Z)); TG(16:1(9Z)/24:0/22:4(7Z,10Z,13Z,16Z)); TG(16:1(9Z)/24:0/22:5(4Z,7Z,10Z,13Z,16Z)); TG(16:1(9Z)/24:0/18:3(9Z,12Z,15Z)); TG(16:1(9Z)/24:0/18:4(6Z,9Z,12Z,15Z)); TG(16:1(9Z)/24:0/20:4(8Z,11Z,14Z,17Z)); TG(16:1(9Z)/24:0/20:5(5Z,8Z,11Z,14Z,17Z)); TG(16:1(9Z)/24:0/22:5(7Z,10Z,13Z,16Z,19Z)); TG(16:1(9Z)/24:0/22:6(4Z,7Z,10Z,13Z,16Z,19Z)); TG(16:1(9Z)/24:0/O-18:0); TG(16:1(9Z)/14:1(9Z)/16:1(9Z)); TG(16:1(9Z)/14:1(9Z)/18:1(11Z)); TG(16:1(9Z)/14:1(9Z)/18:1(9Z)); TG(16:1(9Z)/14:1(9Z)/20:1(11Z)); TG(16:1(9Z)/14:1(9Z)/20:3(5Z,8Z,11Z)); TG(16:1(9Z)/14:1(9Z)/22:1(13Z)); TG(16:1(9Z)/14:1(9Z)/24:1(15Z)); TG(16:1(9Z)/14:1(9Z)/18:2(9Z,12Z)); TG(16:1(9Z)/14:1(9Z)/18:3(6Z,9Z,12Z)); TG(16:1(9Z)/14:1(9Z)/20:2n6); TG(16:1(9Z)/14:1(9Z)/20:3n6); TG(16:1(9Z)/14:1(9Z)/20:4(5Z,8Z,11Z,14Z)); TG(16:1(9Z)/14:1(9Z)/22:2(13Z,16Z)); TG(16:1(9Z)/14:1(9Z)/22:4(7Z,10Z,13Z,16Z)); TG(16:1(9Z)/14:1(9Z)/22:5(4Z,7Z,10Z,13Z,16Z)); TG(16:1(9Z)/14:1(9Z)/18:3(9Z,12Z,15Z)); TG(16:1(9Z)/14:1(9Z)/18:4(6Z,9Z,12Z,15Z)); TG(16:1(9Z)/14:1(9Z)/20:4(8Z,11Z,14Z,17Z)); TG(16:1(9Z)/14:1(9Z)/20:5(5Z,8Z,11Z,14Z,17Z)); TG(16:1(9Z)/14:1(9Z)/22:5(7Z,10Z,13Z,16Z,19Z)); TG(16:1(9Z)/14:1(9Z)/22:6(4Z,7Z,10Z,13Z,16Z,19Z)); TG(16:1(9Z)/14:1(9Z)/O-18:0); TG(16:1(9Z)/16:1(9Z)/18:1(11Z)); TG(16:1(9Z)/16:1(9Z)/20:3(5Z,8Z,11Z)); TG(16:1(9Z)/16:1(9Z)/22:1(13Z)); TG(16:1(9Z)/16:1(9Z)/24:1(15Z)); TG(16:1(9Z)/16:1(9Z)/18:3(6Z,9Z,12Z)); TG(16:1(9Z)/16:1(9Z)/20:2n6); TG(16:1(9Z)/16:1(9Z)/20:3n6); TG(16:1(9Z)/16:1(9Z)/22:2(13Z,16Z)); TG(16:1(9Z)/16:1(9Z)/22:4(7Z,10Z,13Z,16Z)); TG(16:1(9Z)/16:1(9Z)/22:5(4Z,7Z,10Z,13Z,16Z)); TG(16:1(9Z)/16:1(9Z)/18:3(9Z,12Z,15Z)); TG(16:1(9Z)/16:1(9Z)/18:4(6Z,9Z,12Z,15Z)); TG(16:1(9Z)/16:1(9Z)/20:4(8Z,11Z,14Z,17Z)); TG(16:1(9Z)/16:1(9Z)/20:5(5Z,8Z,11Z,14Z,17Z)); TG(16:1(9Z)/16:1(9Z)/22:5(7Z,10Z,13Z,16Z,19Z)); TG(16:1(9Z)/16:1(9Z)/22:6(4Z,7Z,10Z,13Z,16Z,19Z)); TG(16:1(9Z)/16:1(9Z)/O-18:0); TG(16:1(9Z)/18:1(11Z)/16:1(9Z)); TG(16:1(9Z)/18:1(11Z)/18:1(11Z)); TG(16:1(9Z)/18:1(11Z)/18:1(9Z)); TG(16:1(9Z)/18:1(11Z)/20:1(11Z)); TG(16:1(9Z)/18:1(11Z)/20:3(5Z,8Z,11Z)); TG(16:1(9Z)/18:1(11Z)/22:1(13Z)); TG(16:1(9Z)/18:1(11Z)/24:1(15Z)); TG(16:1(9Z)/18:1(11Z)/18:2(9Z,12Z)); TG(16:1(9Z)/18:1(11Z)/18:3(6Z,9Z,12Z)); TG(16:1(9Z)/18:1(11Z)/20:2n6); TG(16:1(9Z)/18:1(11Z)/20:3n6); TG(16:1(9Z)/18:1(11Z)/20:4(5Z,8Z,11Z,14Z)); TG(16:1(9Z)/18:1(11Z)/22:2(13Z,16Z)); TG(16:1(9Z)/18:1(11Z)/22:4(7Z,10Z,13Z,16Z)); TG(16:1(9Z)/18:1(11Z)/22:5(4Z,7Z,10Z,13Z,16Z)); TG(16:1(9Z)/18:1(11Z)/18:3(9Z,12Z,15Z)); TG(16:1(9Z)/18:1(11Z)/18:4(6Z,9Z,12Z,15Z)); TG(16:1(9Z)/18:1(11Z)/20:4(8Z,11Z,14Z,17Z)); TG(16:1(9Z)/18:1(11Z)/20:5(5Z,8Z,11Z,14Z,17Z)); TG(16:1(9Z)/18:1(11Z)/22:5(7Z,10Z,13Z,16Z,19Z)); TG(16:1(9Z)/18:1(11Z)/22:6(4Z,7Z,10Z,13Z,16Z,19Z)); TG(16:1(9Z)/18:1(11Z)/O-18:0); TG(16:1(9Z)/18:1(9Z)/16:1(9Z)); TG(16:1(9Z)/18:1(9Z)/18:1(11Z)); TG(16:1(9Z)/18:1(9Z)/20:3(5Z,8Z,11Z)); TG(16:1(9Z)/18:1(9Z)/22:1(13Z)); TG(16:1(9Z)/18:1(9Z)/24:1(15Z)); TG(16:1(9Z)/18:1(9Z)/18:3(6Z,9Z,12Z)); TG(16:1(9Z)/18:1(9Z)/20:2n6); TG(16:1(9Z)/18:1(9Z)/20:3n6); TG(16:1(9Z)/18:1(9Z)/22:2(13Z,16Z)); TG(16:1(9Z)/18:1(9Z)/22:4(7Z,10Z,13Z,16Z)); TG(16:1(9Z)/18:1(9Z)/22:5(4Z,7Z,10Z,13Z,16Z)); TG(16:1(9Z)/18:1(9Z)/18:3(9Z,12Z,15Z)); TG(16:1(9Z)/18:1(9Z)/18:4(6Z,9Z,12Z,15Z)); TG(16:1(9Z)/18:1(9Z)/20:4(8Z,11Z,14Z,17Z)); TG(16:1(9Z)/18:1(9Z)/20:5(5Z,8Z,11Z,14Z,17Z)); TG(16:1(9Z)/18:1(9Z)/22:5(7Z,10Z,13Z,16Z,19Z)); TG(16:1(9Z)/18:1(9Z)/22:6(4Z,7Z,10Z,13Z,16Z,19Z)); TG(16:1(9Z)/18:1(9Z)/O-18:0); TG(16:1(9Z)/20:1(11Z)/16:1(9Z)); TG(16:1(9Z)/20:1(11Z)/18:1(11Z)); TG(16:1(9Z)/20:1(11Z)/18:1(9Z)); TG(16:1(9Z)/20:1(11Z)/20:3(5Z,8Z,11Z)); TG(16:1(9Z)/20:1(11Z)/22:1(13Z)); TG(16:1(9Z)/20:1(11Z)/24:1(15Z)); TG(16:1(9Z)/20:1(11Z)/18:2(9Z,12Z)); TG(16:1(9Z)/20:1(11Z)/18:3(6Z,9Z,12Z)); TG(16:1(9Z)/20:1(11Z)/20:2n6); TG(16:1(9Z)/20:1(11Z)/20:3n6); TG(16:1(9Z)/20:1(11Z)/22:2(13Z,16Z)); TG(16:1(9Z)/20:1(11Z)/22:4(7Z,10Z,13Z,16Z)); TG(16:1(9Z)/20:1(11Z)/22:5(4Z,7Z,10Z,13Z,16Z)); TG(16:1(9Z)/20:1(11Z)/18:3(9Z,12Z,15Z)); TG(16:1(9Z)/20:1(11Z)/18:4(6Z,9Z,12Z,15Z)); TG(16:1(9Z)/20:1(11Z)/20:4(8Z,11Z,14Z,17Z)); TG(16:1(9Z)/20:1(11Z)/20:5(5Z,8Z,11Z,14Z,17Z)); TG(16:1(9Z)/20:1(11Z)/22:5(7Z,10Z,13Z,16Z,19Z)); TG(16:1(9Z)/20:1(11Z)/22:6(4Z,7Z,10Z,13Z,16Z,19Z)); TG(16:1(9Z)/20:1(11Z)/O-18:0); TG(16:1(9Z)/20:3(5Z,8Z,11Z)/16:1(9Z)); TG(16:1(9Z)/20:3(5Z,8Z,11Z)/18:1(11Z)); TG(16:1(9Z)/20:3(5Z,8Z,11Z)/18:1(9Z)); TG(16:1(9Z)/20:3(5Z,8Z,11Z)/20:1(11Z)); TG(16:1(9Z)/20:3(5Z,8Z,11Z)/20:3(5Z,8Z,11Z)); TG(16:1(9Z)/20:3(5Z,8Z,11Z)/22:1(13Z)); TG(16:1(9Z)/20:3(5Z,8Z,11Z)/24:1(15Z)); TG(16:1(9Z)/20:3(5Z,8Z,11Z)/18:2(9Z,12Z)); TG(16:1(9Z)/20:3(5Z,8Z,11Z)/18:3(6Z,9Z,12Z)); TG(16:1(9Z)/20:3(5Z,8Z,11Z)/20:2n6); TG(16:1(9Z)/20:3(5Z,8Z,11Z)/20:3n6); TG(16:1(9Z)/20:3(5Z,8Z,11Z)/20:4(5Z,8Z,11Z,14Z)); TG(16:1(9Z)/20:3(5Z,8Z,11Z)/22:2(13Z,16Z)); TG(16:1(9Z)/20:3(5Z,8Z,11Z)/22:4(7Z,10Z,13Z,16Z)); TG(16:1(9Z)/20:3(5Z,8Z,11Z)/22:5(4Z,7Z,10Z,13Z,16Z)); TG(16:1(9Z)/20:3(5Z,8Z,11Z)/18:3(9Z,12Z,15Z)); TG(16:1(9Z)/20:3(5Z,8Z,11Z)/18:4(6Z,9Z,12Z,15Z)); TG(16:1(9Z)/20:3(5Z,8Z,11Z)/20:4(8Z,11Z,14Z,17Z)); TG(16:1(9Z)/20:3(5Z,8Z,11Z)/20:5(5Z,8Z,11Z,14Z,17Z)); TG(16:1(9Z)/20:3(5Z,8Z,11Z)/22:5(7Z,10Z,13Z,16Z,19Z)); TG(16:1(9Z)/20:3(5Z,8Z,11Z)/22:6(4Z,7Z,10Z,13Z,16Z,19Z)); TG(16:1(9Z)/20:3(5Z,8Z,11Z)/O-18:0); TG(16:1(9Z)/22:1(13Z)/16:1(9Z)); TG(16:1(9Z)/22:1(13Z)/18:1(11Z)); TG(16:1(9Z)/22:1(13Z)/18:1(9Z)); TG(16:1(9Z)/22:1(13Z)/20:1(11Z)); TG(16:1(9Z)/22:1(13Z)/20:3(5Z,8Z,11Z)); TG(16:1(9Z)/22:1(13Z)/22:1(13Z)); TG(16:1(9Z)/22:1(13Z)/24:1(15Z)); TG(16:1(9Z)/22:1(13Z)/18:2(9Z,12Z)); TG(16:1(9Z)/22:1(13Z)/18:3(6Z,9Z,12Z)); TG(16:1(9Z)/22:1(13Z)/20:2n6); TG(16:1(9Z)/22:1(13Z)/20:3n6); TG(16:1(9Z)/22:1(13Z)/20:4(5Z,8Z,11Z,14Z)); TG(16:1(9Z)/22:1(13Z)/22:2(13Z,16Z)); TG(16:1(9Z)/22:1(13Z)/22:4(7Z,10Z,13Z,16Z)); TG(16:1(9Z)/22:1(13Z)/22:5(4Z,7Z,10Z,13Z,16Z)); TG(16:1(9Z)/22:1(13Z)/18:3(9Z,12Z,15Z)); TG(16:1(9Z)/22:1(13Z)/18:4(6Z,9Z,12Z,15Z)); TG(16:1(9Z)/22:1(13Z)/20:4(8Z,11Z,14Z,17Z)); TG(16:1(9Z)/22:1(13Z)/20:5(5Z,8Z,11Z,14Z,17Z)); TG(16:1(9Z)/22:1(13Z)/22:5(7Z,10Z,13Z,16Z,19Z)); TG(16:1(9Z)/22:1(13Z)/22:6(4Z,7Z,10Z,13Z,16Z,19Z)); TG(16:1(9Z)/22:1(13Z)/O-18:0); TG(16:1(9Z)/24:1(15Z)/16:1(9Z)); TG(16:1(9Z)/24:1(15Z)/18:1(11Z)); TG(16:1(9Z)/24:1(15Z)/18:1(9Z)); TG(16:1(9Z)/24:1(15Z)/20:1(11Z)); TG(16:1(9Z)/24:1(15Z)/20:3(5Z,8Z,11Z)); TG(16:1(9Z)/24:1(15Z)/22:1(13Z)); TG(16:1(9Z)/24:1(15Z)/24:1(15Z)); TG(16:1(9Z)/24:1(15Z)/18:2(9Z,12Z)); TG(16:1(9Z)/24:1(15Z)/18:3(6Z,9Z,12Z)); TG(16:1(9Z)/24:1(15Z)/20:2n6); TG(16:1(9Z)/24:1(15Z)/20:3n6); TG(16:1(9Z)/24:1(15Z)/20:4(5Z,8Z,11Z,14Z)); TG(16:1(9Z)/24:1(15Z)/22:2(13Z,16Z)); TG(16:1(9Z)/24:1(15Z)/22:4(7Z,10Z,13Z,16Z)); TG(16:1(9Z)/24:1(15Z)/22:5(4Z,7Z,10Z,13Z,16Z)); TG(16:1(9Z)/24:1(15Z)/18:3(9Z,12Z,15Z)); TG(16:1(9Z)/24:1(15Z)/18:4(6Z,9Z,12Z,15Z)); TG(16:1(9Z)/24:1(15Z)/20:4(8Z,11Z,14Z,17Z)); TG(16:1(9Z)/24:1(15Z)/20:5(5Z,8Z,11Z,14Z,17Z)); TG(16:1(9Z)/24:1(15Z)/22:5(7Z,10Z,13Z,16Z,19Z)); TG(16:1(9Z)/24:1(15Z)/22:6(4Z,7Z,10Z,13Z,16Z,19Z)); TG(16:1(9Z)/24:1(15Z)/O-18:0); TG(16:1(9Z)/18:2(9Z,12Z)/16:1(9Z)); TG(16:1(9Z)/18:2(9Z,12Z)/18:1(11Z)); TG(16:1(9Z)/18:2(9Z,12Z)/18:1(9Z)); TG(16:1(9Z)/18:2(9Z,12Z)/20:3(5Z,8Z,11Z)); TG(16:1(9Z)/18:2(9Z,12Z)/22:1(13Z)); TG(16:1(9Z)/18:2(9Z,12Z)/24:1(15Z)); TG(16:1(9Z)/18:2(9Z,12Z)/18:3(6Z,9Z,12Z)); TG(16:1(9Z)/18:2(9Z,12Z)/20:2n6); TG(16:1(9Z)/18:2(9Z,12Z)/20:3n6); TG(16:1(9Z)/18:2(9Z,12Z)/22:2(13Z,16Z)); TG(16:1(9Z)/18:2(9Z,12Z)/22:4(7Z,10Z,13Z,16Z)); TG(16:1(9Z)/18:2(9Z,12Z)/22:5(4Z,7Z,10Z,13Z,16Z)); TG(16:1(9Z)/18:2(9Z,12Z)/18:3(9Z,12Z,15Z)); TG(16:1(9Z)/18:2(9Z,12Z)/18:4(6Z,9Z,12Z,15Z)); TG(16:1(9Z)/18:2(9Z,12Z)/20:4(8Z,11Z,14Z,17Z)); TG(16:1(9Z)/18:2(9Z,12Z)/20:5(5Z,8Z,11Z,14Z,17Z)); TG(16:1(9Z)/18:2(9Z,12Z)/22:5(7Z,10Z,13Z,16Z,19Z)); TG(16:1(9Z)/18:2(9Z,12Z)/22:6(4Z,7Z,10Z,13Z,16Z,19Z)); TG(16:1(9Z)/18:2(9Z,12Z)/O-18:0); TG(16:1(9Z)/18:3(6Z,9Z,12Z)/16:1(9Z)); TG(16:1(9Z)/18:3(6Z,9Z,12Z)/18:1(11Z)); TG(16:1(9Z)/18:3(6Z,9Z,12Z)/18:1(9Z)); TG(16:1(9Z)/18:3(6Z,9Z,12Z)/20:1(11Z)); TG(16:1(9Z)/18:3(6Z,9Z,12Z)/20:3(5Z,8Z,11Z)); TG(16:1(9Z)/18:3(6Z,9Z,12Z)/22:1(13Z)); TG(16:1(9Z)/18:3(6Z,9Z,12Z)/24:1(15Z)); TG(16:1(9Z)/18:3(6Z,9Z,12Z)/18:2(9Z,12Z)); TG(16:1(9Z)/18:3(6Z,9Z,12Z)/18:3(6Z,9Z,12Z)); TG(16:1(9Z)/18:3(6Z,9Z,12Z)/20:2n6); TG(16:1(9Z)/18:3(6Z,9Z,12Z)/20:3n6); TG(16:1(9Z)/18:3(6Z,9Z,12Z)/20:4(5Z,8Z,11Z,14Z)); TG(16:1(9Z)/18:3(6Z,9Z,12Z)/22:2(13Z,16Z)); TG(16:1(9Z)/18:3(6Z,9Z,12Z)/22:4(7Z,10Z,13Z,16Z)); TG(16:1(9Z)/18:3(6Z,9Z,12Z)/22:5(4Z,7Z,10Z,13Z,16Z)); TG(16:1(9Z)/18:3(6Z,9Z,12Z)/18:3(9Z,12Z,15Z)); TG(16:1(9Z)/18:3(6Z,9Z,12Z)/18:4(6Z,9Z,12Z,15Z)); TG(16:1(9Z)/18:3(6Z,9Z,12Z)/20:4(8Z,11Z,14Z,17Z)); TG(16:1(9Z)/18:3(6Z,9Z,12Z)/20:5(5Z,8Z,11Z,14Z,17Z)); TG(16:1(9Z)/18:3(6Z,9Z,12Z)/22:5(7Z,10Z,13Z,16Z,19Z)); TG(16:1(9Z)/18:3(6Z,9Z,12Z)/22:6(4Z,7Z,10Z,13Z,16Z,19Z)); TG(16:1(9Z)/18:3(6Z,9Z,12Z)/O-18:0); TG(16:1(9Z)/20:2n6/16:1(9Z)); TG(16:1(9Z)/20:2n6/18:1(11Z)); TG(16:1(9Z)/20:2n6/18:1(9Z)); TG(16:1(9Z)/20:2n6/20:1(11Z)); TG(16:1(9Z)/20:2n6/20:3(5Z,8Z,11Z)); TG(16:1(9Z)/20:2n6/22:1(13Z)); TG(16:1(9Z)/20:2n6/24:1(15Z)); TG(16:1(9Z)/20:2n6/18:2(9Z,12Z)); TG(16:1(9Z)/20:2n6/18:3(6Z,9Z,12Z)); TG(16:1(9Z)/20:2n6/20:2n6); TG(16:1(9Z)/20:2n6/20:3n6); TG(16:1(9Z)/20:2n6/20:4(5Z,8Z,11Z,14Z)); TG(16:1(9Z)/20:2n6/22:2(13Z,16Z)); TG(16:1(9Z)/20:2n6/22:4(7Z,10Z,13Z,16Z)); TG(16:1(9Z)/20:2n6/22:5(4Z,7Z,10Z,13Z,16Z)); TG(16:1(9Z)/20:2n6/18:3(9Z,12Z,15Z)); TG(16:1(9Z)/20:2n6/18:4(6Z,9Z,12Z,15Z)); TG(16:1(9Z)/20:2n6/20:4(8Z,11Z,14Z,17Z)); TG(16:1(9Z)/20:2n6/20:5(5Z,8Z,11Z,14Z,17Z)); TG(16:1(9Z)/20:2n6/22:5(7Z,10Z,13Z,16Z,19Z)); TG(16:1(9Z)/20:2n6/22:6(4Z,7Z,10Z,13Z,16Z,19Z)); TG(16:1(9Z)/20:2n6/O-18:0); TG(16:1(9Z)/20:3n6/16:1(9Z)); TG(16:1(9Z)/20:3n6/18:1(11Z)); TG(16:1(9Z)/20:3n6/18:1(9Z)); TG(16:1(9Z)/20:3n6/20:1(11Z)); TG(16:1(9Z)/20:3n6/20:3(5Z,8Z,11Z)); TG(16:1(9Z)/20:3n6/22:1(13Z)); TG(16:1(9Z)/20:3n6/24:1(15Z)); TG(16:1(9Z)/20:3n6/18:2(9Z,12Z)); TG(16:1(9Z)/20:3n6/18:3(6Z,9Z,12Z)); TG(16:1(9Z)/20:3n6/20:2n6); TG(16:1(9Z)/20:3n6/20:3n6); TG(16:1(9Z)/20:3n6/20:4(5Z,8Z,11Z,14Z)); TG(16:1(9Z)/20:3n6/22:2(13Z,16Z)); TG(16:1(9Z)/20:3n6/22:4(7Z,10Z,13Z,16Z)); TG(16:1(9Z)/20:3n6/22:5(4Z,7Z,10Z,13Z,16Z)); TG(16:1(9Z)/20:3n6/18:3(9Z,12Z,15Z)); TG(16:1(9Z)/20:3n6/18:4(6Z,9Z,12Z,15Z)); TG(16:1(9Z)/20:3n6/20:4(8Z,11Z,14Z,17Z)); TG(16:1(9Z)/20:3n6/20:5(5Z,8Z,11Z,14Z,17Z)); TG(16:1(9Z)/20:3n6/22:5(7Z,10Z,13Z,16Z,19Z)); TG(16:1(9Z)/20:3n6/22:6(4Z,7Z,10Z,13Z,16Z,19Z)); TG(16:1(9Z)/20:3n6/O-18:0); TG(16:1(9Z)/20:4(5Z,8Z,11Z,14Z)/16:1(9Z)); TG(16:1(9Z)/20:4(5Z,8Z,11Z,14Z)/18:1(11Z)); TG(16:1(9Z)/20:4(5Z,8Z,11Z,14Z)/18:1(9Z)); TG(16:1(9Z)/20:4(5Z,8Z,11Z,14Z)/20:1(11Z)); TG(16:1(9Z)/20:4(5Z,8Z,11Z,14Z)/20:3(5Z,8Z,11Z)); TG(16:1(9Z)/20:4(5Z,8Z,11Z,14Z)/22:1(13Z)); TG(16:1(9Z)/20:4(5Z,8Z,11Z,14Z)/24:1(15Z)); TG(16:1(9Z)/20:4(5Z,8Z,11Z,14Z)/18:2(9Z,12Z)); TG(16:1(9Z)/20:4(5Z,8Z,11Z,14Z)/18:3(6Z,9Z,12Z)); TG(16:1(9Z)/20:4(5Z,8Z,11Z,14Z)/20:2n6); TG(16:1(9Z)/20:4(5Z,8Z,11Z,14Z)/20:3n6); TG(16:1(9Z)/20:4(5Z,8Z,11Z,14Z)/22:2(13Z,16Z)); TG(16:1(9Z)/20:4(5Z,8Z,11Z,14Z)/22:4(7Z,10Z,13Z,16Z)); TG(16:1(9Z)/20:4(5Z,8Z,11Z,14Z)/22:5(4Z,7Z,10Z,13Z,16Z)); TG(16:1(9Z)/20:4(5Z,8Z,11Z,14Z)/18:3(9Z,12Z,15Z)); TG(16:1(9Z)/20:4(5Z,8Z,11Z,14Z)/18:4(6Z,9Z,12Z,15Z)); TG(16:1(9Z)/20:4(5Z,8Z,11Z,14Z)/20:4(8Z,11Z,14Z,17Z)); TG(16:1(9Z)/20:4(5Z,8Z,11Z,14Z)/20:5(5Z,8Z,11Z,14Z,17Z)); TG(16:1(9Z)/20:4(5Z,8Z,11Z,14Z)/22:5(7Z,10Z,13Z,16Z,19Z)); TG(16:1(9Z)/20:4(5Z,8Z,11Z,14Z)/22:6(4Z,7Z,10Z,13Z,16Z,19Z)); TG(16:1(9Z)/20:4(5Z,8Z,11Z,14Z)/O-18:0); TG(16:1(9Z)/22:2(13Z,16Z)/16:1(9Z)); TG(16:1(9Z)/22:2(13Z,16Z)/18:1(11Z)); TG(16:1(9Z)/22:2(13Z,16Z)/18:1(9Z)); TG(16:1(9Z)/22:2(13Z,16Z)/20:1(11Z)); TG(16:1(9Z)/22:2(13Z,16Z)/20:3(5Z,8Z,11Z)); TG(16:1(9Z)/22:2(13Z,16Z)/22:1(13Z)); TG(16:1(9Z)/22:2(13Z,16Z)/24:1(15Z)); TG(16:1(9Z)/22:2(13Z,16Z)/18:2(9Z,12Z)); TG(16:1(9Z)/22:2(13Z,16Z)/18:3(6Z,9Z,12Z)); TG(16:1(9Z)/22:2(13Z,16Z)/20:2n6); TG(16:1(9Z)/22:2(13Z,16Z)/20:3n6); TG(16:1(9Z)/22:2(13Z,16Z)/20:4(5Z,8Z,11Z,14Z)); TG(16:1(9Z)/22:2(13Z,16Z)/22:2(13Z,16Z)); TG(16:1(9Z)/22:2(13Z,16Z)/22:4(7Z,10Z,13Z,16Z)); TG(16:1(9Z)/22:2(13Z,16Z)/22:5(4Z,7Z,10Z,13Z,16Z)); TG(16:1(9Z)/22:2(13Z,16Z)/18:3(9Z,12Z,15Z)); TG(16:1(9Z)/22:2(13Z,16Z)/18:4(6Z,9Z,12Z,15Z)); TG(16:1(9Z)/22:2(13Z,16Z)/20:4(8Z,11Z,14Z,17Z)); TG(16:1(9Z)/22:2(13Z,16Z)/20:5(5Z,8Z,11Z,14Z,17Z)); TG(16:1(9Z)/22:2(13Z,16Z)/22:5(7Z,10Z,13Z,16Z,19Z)); TG(16:1(9Z)/22:2(13Z,16Z)/22:6(4Z,7Z,10Z,13Z,16Z,19Z)); TG(16:1(9Z)/22:2(13Z,16Z)/O-18:0); TG(16:1(9Z)/22:4(7Z,10Z,13Z,16Z)/16:1(9Z)); TG(16:1(9Z)/22:4(7Z,10Z,13Z,16Z)/18:1(11Z)); TG(16:1(9Z)/22:4(7Z,10Z,13Z,16Z)/18:1(9Z)); TG(16:1(9Z)/22:4(7Z,10Z,13Z,16Z)/20:1(11Z)); TG(16:1(9Z)/22:4(7Z,10Z,13Z,16Z)/20:3(5Z,8Z,11Z)); TG(16:1(9Z)/22:4(7Z,10Z,13Z,16Z)/22:1(13Z)); TG(16:1(9Z)/22:4(7Z,10Z,13Z,16Z)/24:1(15Z)); TG(16:1(9Z)/22:4(7Z,10Z,13Z,16Z)/18:2(9Z,12Z)); TG(16:1(9Z)/22:4(7Z,10Z,13Z,16Z)/18:3(6Z,9Z,12Z)); TG(16:1(9Z)/22:4(7Z,10Z,13Z,16Z)/20:2n6); TG(16:1(9Z)/22:4(7Z,10Z,13Z,16Z)/20:3n6); TG(16:1(9Z)/22:4(7Z,10Z,13Z,16Z)/20:4(5Z,8Z,11Z,14Z)); TG(16:1(9Z)/22:4(7Z,10Z,13Z,16Z)/22:2(13Z,16Z)); TG(16:1(9Z)/22:4(7Z,10Z,13Z,16Z)/22:4(7Z,10Z,13Z,16Z)); TG(16:1(9Z)/22:4(7Z,10Z,13Z,16Z)/22:5(4Z,7Z,10Z,13Z,16Z)); TG(16:1(9Z)/22:4(7Z,10Z,13Z,16Z)/18:3(9Z,12Z,15Z)); TG(16:1(9Z)/22:4(7Z,10Z,13Z,16Z)/18:4(6Z,9Z,12Z,15Z)); TG(16:1(9Z)/22:4(7Z,10Z,13Z,16Z)/20:4(8Z,11Z,14Z,17Z)); TG(16:1(9Z)/22:4(7Z,10Z,13Z,16Z)/20:5(5Z,8Z,11Z,14Z,17Z)); TG(16:1(9Z)/22:4(7Z,10Z,13Z,16Z)/22:5(7Z,10Z,13Z,16Z,19Z)); TG(16:1(9Z)/22:4(7Z,10Z,13Z,16Z)/22:6(4Z,7Z,10Z,13Z,16Z,19Z)); TG(16:1(9Z)/22:4(7Z,10Z,13Z,16Z)/O-18:0); TG(16:1(9Z)/22:5(4Z,7Z,10Z,13Z,16Z)/16:1(9Z)); TG(16:1(9Z)/22:5(4Z,7Z,10Z,13Z,16Z)/18:1(11Z)); TG(16:1(9Z)/22:5(4Z,7Z,10Z,13Z,16Z)/18:1(9Z)); TG(16:1(9Z)/22:5(4Z,7Z,10Z,13Z,16Z)/20:1(11Z)); TG(16:1(9Z)/22:5(4Z,7Z,10Z,13Z,16Z)/20:3(5Z,8Z,11Z)); TG(16:1(9Z)/22:5(4Z,7Z,10Z,13Z,16Z)/22:1(13Z)); TG(16:1(9Z)/22:5(4Z,7Z,10Z,13Z,16Z)/24:1(15Z)); TG(16:1(9Z)/22:5(4Z,7Z,10Z,13Z,16Z)/18:2(9Z,12Z)); TG(16:1(9Z)/22:5(4Z,7Z,10Z,13Z,16Z)/18:3(6Z,9Z,12Z)); TG(16:1(9Z)/22:5(4Z,7Z,10Z,13Z,16Z)/20:2n6); TG(16:1(9Z)/22:5(4Z,7Z,10Z,13Z,16Z)/20:3n6); TG(16:1(9Z)/22:5(4Z,7Z,10Z,13Z,16Z)/20:4(5Z,8Z,11Z,14Z)); TG(16:1(9Z)/22:5(4Z,7Z,10Z,13Z,16Z)/22:2(13Z,16Z)); TG(16:1(9Z)/22:5(4Z,7Z,10Z,13Z,16Z)/22:4(7Z,10Z,13Z,16Z)); TG(16:1(9Z)/22:5(4Z,7Z,10Z,13Z,16Z)/22:5(4Z,7Z,10Z,13Z,16Z)); TG(16:1(9Z)/22:5(4Z,7Z,10Z,13Z,16Z)/18:3(9Z,12Z,15Z)); TG(16:1(9Z)/22:5(4Z,7Z,10Z,13Z,16Z)/18:4(6Z,9Z,12Z,15Z)); TG(16:1(9Z)/22:5(4Z,7Z,10Z,13Z,16Z)/20:4(8Z,11Z,14Z,17Z)); TG(16:1(9Z)/22:5(4Z,7Z,10Z,13Z,16Z)/20:5(5Z,8Z,11Z,14Z,17Z)); TG(16:1(9Z)/22:5(4Z,7Z,10Z,13Z,16Z)/22:5(7Z,10Z,13Z,16Z,19Z)); TG(16:1(9Z)/22:5(4Z,7Z,10Z,13Z,16Z)/22:6(4Z,7Z,10Z,13Z,16Z,19Z)); TG(16:1(9Z)/22:5(4Z,7Z,10Z,13Z,16Z)/O-18:0); TG(16:1(9Z)/18:3(9Z,12Z,15Z)/16:1(9Z)); TG(16:1(9Z)/18:3(9Z,12Z,15Z)/18:1(11Z)); TG(16:1(9Z)/18:3(9Z,12Z,15Z)/18:1(9Z)); TG(16:1(9Z)/18:3(9Z,12Z,15Z)/20:1(11Z)); TG(16:1(9Z)/18:3(9Z,12Z,15Z)/20:3(5Z,8Z,11Z)); TG(16:1(9Z)/18:3(9Z,12Z,15Z)/22:1(13Z)); TG(16:1(9Z)/18:3(9Z,12Z,15Z)/24:1(15Z)); TG(16:1(9Z)/18:3(9Z,12Z,15Z)/18:2(9Z,12Z)); TG(16:1(9Z)/18:3(9Z,12Z,15Z)/18:3(6Z,9Z,12Z)); TG(16:1(9Z)/18:3(9Z,12Z,15Z)/20:2n6); TG(16:1(9Z)/18:3(9Z,12Z,15Z)/20:3n6); TG(16:1(9Z)/18:3(9Z,12Z,15Z)/20:4(5Z,8Z,11Z,14Z)); TG(16:1(9Z)/18:3(9Z,12Z,15Z)/22:2(13Z,16Z)); TG(16:1(9Z)/18:3(9Z,12Z,15Z)/22:4(7Z,10Z,13Z,16Z)); TG(16:1(9Z)/18:3(9Z,12Z,15Z)/22:5(4Z,7Z,10Z,13Z,16Z)); TG(16:1(9Z)/18:3(9Z,12Z,15Z)/18:3(9Z,12Z,15Z)); TG(16:1(9Z)/18:3(9Z,12Z,15Z)/18:4(6Z,9Z,12Z,15Z)); TG(16:1(9Z)/18:3(9Z,12Z,15Z)/20:4(8Z,11Z,14Z,17Z)); TG(16:1(9Z)/18:3(9Z,12Z,15Z)/20:5(5Z,8Z,11Z,14Z,17Z)); TG(16:1(9Z)/18:3(9Z,12Z,15Z)/22:5(7Z,10Z,13Z,16Z,19Z)); TG(16:1(9Z)/18:3(9Z,12Z,15Z)/22:6(4Z,7Z,10Z,13Z,16Z,19Z)); TG(16:1(9Z)/18:3(9Z,12Z,15Z)/O-18:0); TG(16:1(9Z)/18:4(6Z,9Z,12Z,15Z)/16:1(9Z)); TG(16:1(9Z)/18:4(6Z,9Z,12Z,15Z)/18:1(11Z)); TG(16:1(9Z)/18:4(6Z,9Z,12Z,15Z)/18:1(9Z)); TG(16:1(9Z)/18:4(6Z,9Z,12Z,15Z)/20:1(11Z)); TG(16:1(9Z)/18:4(6Z,9Z,12Z,15Z)/20:3(5Z,8Z,11Z)); TG(16:1(9Z)/18:4(6Z,9Z,12Z,15Z)/22:1(13Z)); TG(16:1(9Z)/18:4(6Z,9Z,12Z,15Z)/24:1(15Z)); TG(16:1(9Z)/18:4(6Z,9Z,12Z,15Z)/18:2(9Z,12Z)); TG(16:1(9Z)/18:4(6Z,9Z,12Z,15Z)/18:3(6Z,9Z,12Z)); TG(16:1(9Z)/18:4(6Z,9Z,12Z,15Z)/20:2n6); TG(16:1(9Z)/18:4(6Z,9Z,12Z,15Z)/20:3n6); TG(16:1(9Z)/18:4(6Z,9Z,12Z,15Z)/20:4(5Z,8Z,11Z,14Z)); TG(16:1(9Z)/18:4(6Z,9Z,12Z,15Z)/22:2(13Z,16Z)); TG(16:1(9Z)/18:4(6Z,9Z,12Z,15Z)/22:4(7Z,10Z,13Z,16Z)); TG(16:1(9Z)/18:4(6Z,9Z,12Z,15Z)/22:5(4Z,7Z,10Z,13Z,16Z)); TG(16:1(9Z)/18:4(6Z,9Z,12Z,15Z)/18:3(9Z,12Z,15Z)); TG(16:1(9Z)/18:4(6Z,9Z,12Z,15Z)/18:4(6Z,9Z,12Z,15Z)); TG(16:1(9Z)/18:4(6Z,9Z,12Z,15Z)/20:4(8Z,11Z,14Z,17Z)); TG(16:1(9Z)/18:4(6Z,9Z,12Z,15Z)/20:5(5Z,8Z,11Z,14Z,17Z)); TG(16:1(9Z)/18:4(6Z,9Z,12Z,15Z)/22:5(7Z,10Z,13Z,16Z,19Z)); TG(16:1(9Z)/18:4(6Z,9Z,12Z,15Z)/22:6(4Z,7Z,10Z,13Z,16Z,19Z)); TG(16:1(9Z)/18:4(6Z,9Z,12Z,15Z)/O-18:0); TG(16:1(9Z)/20:4(8Z,11Z,14Z,17Z)/16:1(9Z)); TG(16:1(9Z)/20:4(8Z,11Z,14Z,17Z)/18:1(11Z)); TG(16:1(9Z)/20:4(8Z,11Z,14Z,17Z)/18:1(9Z)); TG(16:1(9Z)/20:4(8Z,11Z,14Z,17Z)/20:1(11Z)); TG(16:1(9Z)/20:4(8Z,11Z,14Z,17Z)/20:3(5Z,8Z,11Z)); TG(16:1(9Z)/20:4(8Z,11Z,14Z,17Z)/22:1(13Z)); TG(16:1(9Z)/20:4(8Z,11Z,14Z,17Z)/24:1(15Z)); TG(16:1(9Z)/20:4(8Z,11Z,14Z,17Z)/18:2(9Z,12Z))